One subsystem of Brevundimonas-naejangsanensis (paromita98/RECONSTRUCTION-OF-GENOME-SCALE-METABOLIC-MODEL), a genome-scale metabolic model of Brevundimonas naejangsanensis: 4 reactions.

1. 3alpha-Hydroxy-5beta-cholanate:NAD+ oxidoreductase, EC 1.1.1.52
   NAD + Lithocholate <=> H+ + NADH + 3-Oxo-5beta-cholanate  (cytosol)

2. 3,7,12-trioxo-5beta-cholanate dehydrogenase, EC 1.1.1.52
   NAD + Cholate <=> H+ + NADH + (5beta,7alpha,12alpha)-7,12-dihydroxy-3-oxocholan-24-oate  (cytosol)

3. 3alpha-hydroxycholanate dehydrogenase (NAD+) utilizing DCA, EC 1.1.1.52
   NAD + Deoxycholate <=> H+ + NADH + (5beta,12alpha)-12-hydroxy-3-oxocholan-24-oate  (cytosol)

4. 3-alpha hydroxysteroid dehydrogenase, NAD+ dependent, EC 1.1.1.52
   NAD [cytosol] + Cholate [extracellular space] <=> H+ [cytosol] + NADH [cytosol] + (5beta,7alpha,12alpha)-7,12-dihydroxy-3-oxocholan-24-oate [extracellular space]

Subsystem: bile acid 7beta-dehydroxylation